Path2Models BMID000000142563: Terpenoid backbone biosynthesis
Organism: Staphylococcus warneri (strain SG1)
14 reactions and 11 genes.
The model assigns no subsystems; reactions are grouped by the KEGG pathway of their KEGG reaction, so a group may be only a fragment of its pathway. Arrows are two-way because the pipeline did not curate directions.

1. acetyl-CoA:acetoacetyl-CoA C-acetyltransferase (thioester-hydrolysing, carboxymethyl-forming), EC 2.3.3.10, 4.1.3.5
   H(+) + CoA + (3S)-3-hydroxy-3-methylglutaryl-CoA(5-) ⇌ acetoacetyl-CoA(4-) + H2O + acetyl-CoA(4-)  (intracellular)
   Genes: A284_01730
   KEGG R01978

2. Acetyl-CoA:acetyl-CoA C-acetyltransferase, EC 2.3.1.16, 2.3.1.9
   CoA + acetoacetyl-CoA(4-) ⇌ 2 acetyl-CoA(4-)  (intracellular)
   Genes: A284_11470
   KEGG R00238

3. ATP:4-(Cytidine 5'-diphospho)-2-C-methyl-D-erythritol 2-phosphotransferase, EC 2.7.1.148
   H(+) + 4-CDP-2-C-methyl-D-erythritol 2-phosphate + ADP ⇌ 4-CDP-2-C-methyl-D-erythritol(2-) + ATP  (intracellular)
   Genes: A284_10875
   KEGG R05634

4. (R)-Mevalonate:NAD+ oxidoreductase (CoA-acetylating), EC 1.1.1.88
   2 H(+) + 2 NADH(2-) + (3S)-3-hydroxy-3-methylglutaryl-CoA(5-) ⇌ CoA + (R)-mevalonate + 2 NAD(+)  (intracellular)
   Genes: A284_01735
   KEGG R02081

5. ATP:(R)-mevalonate 5-phosphotransferase, EC 2.7.1.36
   H(+) + (R)-5-phosphonatomevalonate(3-) + ADP ⇌ ATP + (R)-mevalonate  (intracellular)
   Genes: A284_10355
   KEGG R02245

6. (R)-Mevalonate:NADP+ oxidoreductase (CoA acylating), EC 1.1.1.34
   2 H(+) + (3S)-3-hydroxy-3-methylglutaryl-CoA(5-) + 2 NADPH ⇌ CoA + (R)-mevalonate + 2 NADP(+)  (intracellular)
   Genes: A284_01735
   KEGG R02082

7. Isopentenyl-diphosphate delta3-delta2-isomerase, EC 5.3.3.2
   Dimethylallyl diphosphate ⇌ Isopentenyl diphosphate  (intracellular)
   Genes: A284_02780
   KEGG R01123

8. ATP:(R)-5-diphosphomevalonate carboxy-lyase (adding ATP; isopentenyl-diphosphate-forming), EC 4.1.1.33
   H(+) + CO(2) + ADP + Isopentenyl diphosphate + phosphate ⇌ ATP + (R)-Mevalonate-5-diphosphate  (intracellular)
   Genes: A284_10350
   KEGG R01121

9. ATP:(R)-5-phosphomevalonate phosphotransferase, EC 2.7.4.2
   (R)-Mevalonate-5-diphosphate + ADP ⇌ H(+) + ATP + (R)-5-phosphonatomevalonate(3-)  (intracellular)
   Genes: A284_10345
   KEGG R03245

10. GPPSYN-RXN, EC 2.5.1.1, 2.5.1.10, 2.5.1.29
   Dimethylallyl diphosphate + Isopentenyl diphosphate ⇌ Geranyl diphosphate + diphosphate(3-)  (intracellular)
   Genes: A284_06125
   KEGG R01658

11. Geranyl-diphosphate:isopentenyl-diphosphate geranyltrans-transferase, EC 2.5.1.1, 2.5.1.10, 2.5.1.29
   Geranyl diphosphate + Isopentenyl diphosphate ⇌ diphosphate(3-) + Farnesyl diphosphate  (intracellular)
   Genes: A284_06125
   KEGG R02003

12. (2E,6E)-farnesyl-diphosphate:isopentenyl-diphosphate cistransferase (adding 8 isopentenyl units), EC 2.5.1.31
   Farnesyl diphosphate + 8 Isopentenyl diphosphate ⇌ 8 diphosphate(3-) + Undecaprenyl diphosphate  (intracellular)
   Genes: A284_07320
   KEGG R06447

13. trans,trans-Farnesyl-diphosphate:isopentenyl-diphosphate farnesyltranstransferase, EC 2.5.1.29
   Farnesyl diphosphate + Isopentenyl diphosphate ⇌ diphosphate(3-) + Geranylgeranyl diphosphate  (intracellular)
   Genes: A284_06125
   KEGG R02061

14. (2E,6E)-farnesyl-diphosphate:isopentenyl-diphosphate farnesyltranstransferase (adding 4 isopentenyl units), EC 2.5.1.30
   Farnesyl diphosphate + 4 Isopentenyl diphosphate ⇌ 4 diphosphate(3-) + all-trans-Heptaprenyl diphosphate  (intracellular)
   Genes: A284_06330
   KEGG R09247